# Lipopolysaccharide biosynthesis - Nostoc sp. ATCC 53789
KEGG pathway nost00540
Organism: Nostoc sp. ATCC 53789 (Prokaryotes > Bacteria > Cyanobacteriota > Nostoc)
Genes are placed on KEGG's reference pathway by orthology. The organism may not use every step.
Class: Metabolism > Glycan biosynthesis and metabolism

[Reactions]
* UDP-N-acetyl-alpha-D-glucosamine => UDP-3-O-(3-hydroxytetradecanoyl)-N-acetylglucosamine. (3R)-3-Hydroxytetradecanoyl-[acyl-carrier protein] + UDP-N-acetyl-alpha-D-glucosamine <=> Acyl-carrier protein + UDP-3-O-(3-hydroxytetradecanoyl)-N-acetylglucosamine (R04567, EC 2.3.1.129). Catalysed by UDP-N-acetylglucosamine acyltransferase: lpxA (GJB62_25025).
* UDP-3-O-(3-hydroxytetradecanoyl)-N-acetylglucosamine => UDP-3-O-(3-hydroxytetradecanoyl)-D-glucosamine. UDP-3-O-(3-hydroxytetradecanoyl)-N-acetylglucosamine + H2O <=> UDP-3-O-(3-hydroxytetradecanoyl)-D-glucosamine + Acetate (R04587, EC 3.5.1.108). Catalysed by UDP-3-O-[3-hydroxymyristoyl] N-acetylglucosamine deacetylase: GJB62_25015.
* UDP-3-O-(3-hydroxytetradecanoyl)-D-glucosamine => UDP-2,3-bis(3-hydroxytetradecanoyl)glucosamine. UDP-3-O-(3-hydroxytetradecanoyl)-D-glucosamine + (3R)-3-Hydroxytetradecanoyl-[acyl-carrier protein] <=> UDP-2,3-bis(3-hydroxytetradecanoyl)glucosamine + Acyl-carrier protein (R04550, EC 2.3.1.191). Catalysed by UDP-3-O-[3-hydroxymyristoyl] glucosamine N-acyltransferase: lpxD (GJB62_21120).
* UDP-2,3-bis(3-hydroxytetradecanoyl)glucosamine + Lipid X => Lipid A disaccharide. UDP-2,3-bis(3-hydroxytetradecanoyl)glucosamine + Lipid X <=> UDP + Lipid A disaccharide (R04606, EC 2.4.1.182). Catalysed by lipid-A-disaccharide synthase: lpxB (GJB62_25030).
